One subsystem of Path2Models BMID000000140255, a genome-scale metabolic model of Acinetobacter baumannii (strain ACICU): 2 reactions and 6 genes.
The model assigns no subsystems; reactions are grouped by the KEGG pathway of their KEGG reaction, so a group may be only a fragment of its pathway. Arrows are two-way because the pipeline did not curate directions.

1. Linoleoyl-CoA,hydrogen-donor:oxygen oxidoreductase, EC 1.14.19.-, 1.14.19.3
   2 H2O + gamma-linolenate + an oxidized electron acceptor <=> AH2 + linoleate + dioxygen  (intracellular)
   Genes: ACICU_02664 or MetaCyc_GI27_67_MONOMER or MetaCyc_GI27_2711_MONOMER or MetaCyc_GI27_3073_MONOMER or MetaCyc_GI27_3182_MONOMER
   KEGG R07063

2. Phosphatidylcholine 2-acylhydrolase, EC 3.1.1.4
   linoleate + 1-acylglycerophosphocholine <=> a 1,2-diacyl-sn-glycero-3-phosphocholine + H2O  (intracellular)
   Genes: ACICU_02030
   KEGG R07064

Subsystem: Linoleic acid metabolism